AGORA2 Staphylococcus aureus HIF003 B2N C: Biotin metabolism
Organism: Staphylococcus aureus HIF003 B2N C
5 reactions and 6 genes.

reaction | equation | compartment | EC | gene rule | PMID
AOXSr: 8-amino-7-oxononanoate synthase | L-alanine + H+ + Pimeloyl-CoA <=> 8-Amino-7-oxononanoate + CO2 + CoA | cytosol | 2.3.1.47 | - | -
AMAOTr: adenosylmethionine-8-amino-7-oxononanoate transaminase | 8-Amino-7-oxononanoate + S-Adenosyl-L-methionine <=> S-Adenosyl-4-methylthio-2-oxobutanoate + 7,8-Diaminononanoate | cytosol | 2.6.1.62 | 1156998.3.1816.peg | -
DBTS: dethiobiotin synthase | ATP + CO2 + 7,8-Diaminononanoate => ADP + Dethiobiotin + 3 H+ + phosphate | cytosol | 6.3.3.3 | 1156998.3.1817.peg | -
BTS4: Biotin synthase | S-Adenosyl-L-methionine + Dethiobiotin + Sulfur => Biotin + 5-Deoxyadenosine + H+ + L-methionine | cytosol | 2.8.1.6 | 1156998.3.1815.peg | -
BTNCLi: biotin-carboxyl-carrier-protein:carbon-dioxide ligase (ADP-forming) | Holocarboxylase (biotin covalent bound to Lys residue of apoC) + ATP + Bicarbonate => ADP + Carboxybiotin-carboxyl-carrier protein + H+ + phosphate | cytosol | - | SW1_RS08670 and SW1_RS08325 and unknown gene and SW1_RS08665 | -

Genes: 1156998.3.1816.peg, SW1_RS08670, SW1_RS08325, SW1_RS08665, 1156998.3.1815.peg, 1156998.3.1817.peg